One subsystem of AGORA 1.03 Streptococcus intermedius JTH08, a genome-scale metabolic model of Streptococcus intermedius JTH08: 129 reactions and 16 genes.

1. 14-methyl-hexa-decanoyl-ACP[acyl-carrier-protein] transferase
   14-methyl-hexa-decanoyl-ACP + CoA ⇌ acyl carrier protein + fa12coa,Anteiso-C17:0 CoA Anteisoheptadecanoyl-CoA  (cytosol)
   Genes: g.27005.CDS.603

2. 2-methylbutanoyl-CoA[acyl-carrier-protein] transferase
   2-methylbutanoyl-CoA(4-) + acyl carrier protein ⇌ 2-methylbutanoyl-ACP,2-methylbutyryl-ACP + CoA  (cytosol)
   Genes: g.27005.CDS.603

3. 12-methyl-tetra-decanoyl-ACP[acyl-carrier-protein] transferase
   12-methyl-tetra-decanoyl-ACP + CoA ⇌ acyl carrier protein + fa4coa,Anteiso-C15:0 CoA Anteisopentadecanoyl-CoA  (cytosol)
   Genes: g.27005.CDS.603

4. 2-methylpropionyl-CoA[acyl-carrier-protein] transferase
   acyl carrier protein + isobutyryl-CoA(4-) ⇌ 2-methylpropionyl-ACP,isobutyryl-ACP + CoA  (cytosol)
   Genes: g.27005.CDS.603

5. 14-methyl-pentadecanoyl-ACP[acyl-carrier-protein] transferase
   14-methyl-pentadecanoyl-ACP + CoA ⇌ acyl carrier protein + fa6coa,Iso-C16:0 CoA Isohexadecanoyl-CoA  (cytosol)
   Genes: g.27005.CDS.603

6. 15-methyl-hexa-decanoyl-ACP[acyl-carrier-protein] transferase
   15-methyl-hexa-decanoyl-ACP + CoA ⇌ acyl carrier protein + fa11coa, Iso-C17:0 CoA Isoheptadecanoyl-CoA  (cytosol)
   Genes: g.27005.CDS.603

7. 13-methyl-tetra-decanoyl-ACP[acyl-carrier-protein] transferase
   13-methyl-tetra-decanoyl-ACP + CoA ⇌ acyl carrier protein + fa3coa,Iso-C15:0 CoA Isopentadecanoyl-CoA  (cytosol)
   Genes: g.27005.CDS.603

8. 12-methyl-tridecanoyl-ACP[acyl-carrier-protein] transferase
   12-methyl-tridecanoyl-ACP + CoA ⇌ acyl carrier protein + fa1coa,Iso-C14:0 CoA Isotetradecanoyl-CoA  (cytosol)
   Genes: g.27005.CDS.603

9. 3-methylbutanoyl-CoA[acyl-carrier-protein] transferase
   acyl carrier protein + Isovaleryl-CoA ⇌ 3-methylbutanoyl-ACP,isovaleryl-ACP + CoA  (cytosol)
   Genes: g.27005.CDS.603

10. hexadecanoyl-ACP[acyl-carrier-protein] transferase
   CoA + Palmitoyl-ACP (n-C16:0ACP) ⇌ acyl carrier protein + Palmitoyl-CoA (n-C16:0CoA)  (cytosol)
   Genes: g.27005.CDS.603

11. stearyl-ACP[acyl-carrier-protein] transferase
   CoA + Octadecanoyl-ACP (n-C18:0ACP) ⇌ acyl carrier protein + Stearoyl-CoA (n-C18:0CoA)  (cytosol)
   Genes: g.27005.CDS.603

12. tetradecanoyl-ACP[acyl-carrier-protein] transferase
   CoA + Myristoyl-ACP (n-C14:0ACP) ⇌ acyl carrier protein + Tetradecanoyl-CoA (n-C14:0CoA)  (cytosol)
   Genes: g.27005.CDS.603

13. myristoyl-1-acylglycerol-3-phosphate O-acyltransferase
   1-tetradecanoyl-sn-glycerol 3-phosphate + Tetradecanoyl-CoA (n-C14:0CoA) → CoA + 1,2-ditetradecanoyl-sn-glycerol 3-phosphate  (cytosol)
   Genes: g.27005.CDS.359

14. CDP-diacylglycerol synthetase (n-C14:0), EC 2.7.7.41
   CTP + H+ + 1,2-ditetradecanoyl-sn-glycerol 3-phosphate → CDP-1,2-ditetradecanoylglycerol + Diphosphate  (cytosol)
   Genes: g.27005.CDS.1767

15. CDP-Diacylglycerol pyrophostatase (n-C14:0), EC 3.6.1.26
   CDP-1,2-ditetradecanoylglycerol + H2O → CMP + 2 H+ + 1,2-ditetradecanoyl-sn-glycerol 3-phosphate  (cytosol)
   Genes: g.27005.CDS.992

16. Phosphatidylglycerol synthase (n-C14:0)
   CDP-1,2-ditetradecanoylglycerol + Glycerol 3-phosphate → CMP + H+ + Phosphatidylglycerophosphate (ditetradecanoyl, n-C14:0)  (cytosol)
   Genes: g.27005.CDS.1848

17. Phosphatidylserine syntase (n-C14:0)
   CDP-1,2-ditetradecanoylglycerol + L-serine → CMP + H+ + phosphatidylserine (ditetradecanoyl, n-C14:0)  (cytosol)

18. Phosphatidylserine decarboxylase (n-C14:0)
   H+ + phosphatidylserine (ditetradecanoyl, n-C14:0) → CO2 + phosphatidylethanolamine (ditetradecanoyl, n-C14:0)  (cytosol)

19. stearoyl-1-acylglycerol-3-phosphate O-acyltransferase
   1-octadecanoyl-sn-glycerol 3-phosphate + Stearoyl-CoA (n-C18:0CoA) → CoA + 1,2-dioctadecanoyl-sn-glycerol 3-phosphate  (cytosol)
   Genes: g.27005.CDS.359

20. CDP-diacylglycerol synthetase (n-C18:0), EC 2.7.7.41
   CTP + H+ + 1,2-dioctadecanoyl-sn-glycerol 3-phosphate → CDP-1,2-dioctadecanoylglycerol + Diphosphate  (cytosol)
   Genes: g.27005.CDS.1767

21. CDP-Diacylglycerol pyrophostatase (n-C18:0), EC 3.6.1.26
   CDP-1,2-dioctadecanoylglycerol + H2O → CMP + 2 H+ + 1,2-dioctadecanoyl-sn-glycerol 3-phosphate  (cytosol)
   Genes: g.27005.CDS.992

22. Phosphatidate phosphatase (n-C18:0)
   H2O + 1,2-dioctadecanoyl-sn-glycerol 3-phosphate → 1,2-Diacyl-sn-glycerol (dioctadecanoyl, n-C18:0) + phosphate  (cytosol)

23. diacylglycerol kinase (n-C18:0)
   1,2-Diacyl-sn-glycerol (dioctadecanoyl, n-C18:0) + ATP → ADP + H+ + 1,2-dioctadecanoyl-sn-glycerol 3-phosphate  (cytosol)
   Genes: g.27005.CDS.1367

24. Phosphatidylglycerol synthase (n-C18:0), EC 2.7.8.5
   CDP-1,2-dioctadecanoylglycerol + Glycerol 3-phosphate → CMP + H+ + Phosphatidylglycerophosphate (dioctadecanoyl, n-C18:0)  (cytosol)
   Genes: g.27005.CDS.1848

25. phosphatidylglycerol phosphate phosphatase (n-C18:0), EC 3.1.3.27
   H2O + Phosphatidylglycerophosphate (dioctadecanoyl, n-C18:0) → Phosphatidylglycerol (dioctadecanoyl, n-C18:0) + phosphate  (cytosol)
   Genes: unknown gene

26. stearoyl-cardiolipin synthase
   2 Phosphatidylglycerol (dioctadecanoyl, n-C18:0) ⇌ cardiolipin (tetraoctadecanoyl, n-C18:0) + Glycerol  (cytosol)
   Genes: g.27005.CDS.1830

27. myristoyl-cardiolipin synthase
   2 Phosphatidylglycerol (ditetradecanoyl, n-C14:0) ⇌ cardiolipin (tetratetradecanoyl, n-C14:0) + Glycerol  (cytosol)
   Genes: g.27005.CDS.1830

28. palmitoyl-cardiolipin synthase
   2 Phosphatidylglycerol (dihexadecanoyl, n-C16:0) ⇌ cardiolipin (tetrahexadecanoyl, n-C16:0) + Glycerol  (cytosol)
   Genes: g.27005.CDS.1830

29. anteisopentadecanoyl-cardiolipin synthase
   2 Phosphatidylglycerol (12-methyl-tetradecanoyl, anteiso-C15) ⇌ cardiolipin (12-methyl-tetradecanoyl, anteiso-C15) + Glycerol  (cytosol)
   Genes: g.27005.CDS.1830

30. anteisoheptadecanoyl-cardiolipin synthase
   2 Phosphatidylglycerol (14-methyl-hexadecanoyl, anteiso-C17) ⇌ cardiolipin (14-methyl-hexadecanoyl, anteiso-C17) + Glycerol  (cytosol)
   Genes: g.27005.CDS.1830

31. isotetradecanoyl-cardiolipin synthase
   2 Phosphatidylglycerol (12-methyltridecanoyl, iso-C14) ⇌ cardiolipin (12-methyl-tridecanoyl, iso-C14) + Glycerol  (cytosol)
   Genes: g.27005.CDS.1830

32. isopentadecanoyl-cardiolipin synthase
   2 Phosphatidylglycerol (13-methyltetradecanoyl, iso-C15) ⇌ cardiolipin (13-methyl-tetradecanoyl, iso-C15) + Glycerol  (cytosol)
   Genes: g.27005.CDS.1830

33. isohexadecanoyl-cardiolipin synthase
   2 Phosphatidylglycerol (14-methylpentadecanoyl, iso-C16) ⇌ cardiolipin (14-methyl-pentadecanoyl, iso-C16) + Glycerol  (cytosol)
   Genes: g.27005.CDS.1830

34. isoheptadecanoyl-cardiolipin synthase
   2 Phosphatidylglycerol (15-methyl-hexadecanoyl, iso-C17) ⇌ cardiolipin (15-methyl-hexadecanoyl, iso-C17) + Glycerol  (cytosol)
   Genes: g.27005.CDS.1830

35. Glycerol dehydrogenase, EC 1.1.1.6
   Glycerol + NAD+ → glycerone + H+ + NADH  (cytosol)
   Genes: g.27005.CDS.175 or g.27005.CDS.175

36. Glycerol Kinase, EC 2.7.1.30
   ATP + Glycerol → ADP + Glycerol 3-phosphate + H+  (cytosol)
   Genes: g.27005.CDS.60

37. glycerol-3-phosphate acyltransferase (C12:0), EC 2.3.1.15
   Dodecanoyl-ACP (n-C12:0ACP) + Glycerol 3-phosphate → 1-acyl-sn-glycerol 3-phosphate(2-) + acyl carrier protein  (cytosol)
   Genes: g.27005.CDS.967 and g.27005.CDS.104

38. 1-tetradecanoyl-sn-glycerol 3-phosphate O-acyltransferase (n-C12:0), EC 2.3.1.51
   1-acyl-sn-glycerol 3-phosphate(2-) + Dodecanoyl-ACP (n-C12:0ACP) → acyl carrier protein + 1,2-didodecanoyl-sn-glycerol 3-phosphate  (cytosol)
   Genes: g.27005.CDS.359

39. CDP-diacylglycerol synthetase (n-C12:0), EC 2.7.7.41
   CTP + H+ + 1,2-didodecanoyl-sn-glycerol 3-phosphate → CDP-1,2-didodecanoylglycerol + Diphosphate  (cytosol)
   Genes: g.27005.CDS.1767

40. CDP-Diacylglycerol pyrophostatase (n-C12:0), EC 3.6.1.26
   CDP-1,2-didodecanoylglycerol + H2O → CMP + 2 H+ + 1,2-didodecanoyl-sn-glycerol 3-phosphate  (cytosol)
   Genes: g.27005.CDS.992

41. Phosphatidylglycerol synthase (n-C12:0), EC 2.7.8.5
   CDP-1,2-didodecanoylglycerol + Glycerol 3-phosphate → CMP + H+ + Phosphatidylglycerophosphate (didodecanoyl, n-C12:0)  (cytosol)
   Genes: g.27005.CDS.1848

42. Phosphatidylserine syntase (n-C12:0), EC 2.7.8.8
   CDP-1,2-didodecanoylglycerol + L-serine → CMP + H+ + phosphatidylserine (didodecanoyl, n-C12:0)  (cytosol)

43. Phosphatidylserine decarboxylase (n-C12:0), EC 4.1.1.65
   H+ + phosphatidylserine (didodecanoyl, n-C12:0) → CO2 + phosphatidylethanolamine (didodecanoyl, n-C12:0)  (cytosol)

44. glycerol-3-phosphate acyltransferase (C14:0), EC 2.3.1.15
   Glycerol 3-phosphate + Myristoyl-ACP (n-C14:0ACP) → 1-tetradecanoyl-sn-glycerol 3-phosphate + acyl carrier protein  (cytosol)
   Genes: g.27005.CDS.104 and g.27005.CDS.967

45. 1-tetradecanoyl-sn-glycerol 3-phosphate O-acyltransferase (n-C14:0), EC 2.3.1.51
   1-tetradecanoyl-sn-glycerol 3-phosphate + Myristoyl-ACP (n-C14:0ACP) → acyl carrier protein + 1,2-ditetradecanoyl-sn-glycerol 3-phosphate  (cytosol)
   Genes: g.27005.CDS.359

46. glycerol-3-phosphate acyltransferase (C14:1), EC 2.3.1.15
   Glycerol 3-phosphate + cis-tetradec-7-enoyl-[acyl-carrier protein] (n-C14:1) → 1-tetradec-7-enoyl-sn-glycerol 3-phosphate + acyl carrier protein  (cytosol)
   Genes: g.27005.CDS.104 and g.27005.CDS.967

47. 1-tetradec-7-enoyl-sn-glycerol 3-phosphate O-acyltransferase (n-C14:1), EC 2.3.1.51
   1-tetradec-7-enoyl-sn-glycerol 3-phosphate + cis-tetradec-7-enoyl-[acyl-carrier protein] (n-C14:1) → acyl carrier protein + 1,2-ditetradec-7-enoyl-sn-glycerol 3-phosphate  (cytosol)
   Genes: g.27005.CDS.359

48. CDP-diacylglycerol synthetase (n-C14:1), EC 2.7.7.41
   CTP + H+ + 1,2-ditetradec-7-enoyl-sn-glycerol 3-phosphate → CDP-1,2-ditetradec-7-enoylglycerol + Diphosphate  (cytosol)
   Genes: g.27005.CDS.1767

49. CDP-Diacylglycerol pyrophostatase (n-C14:1), EC 3.6.1.26
   CDP-1,2-ditetradec-7-enoylglycerol + H2O → CMP + 2 H+ + 1,2-ditetradec-7-enoyl-sn-glycerol 3-phosphate  (cytosol)
   Genes: g.27005.CDS.992

50. Phosphatidylglycerol synthase (n-C14:1)
   CDP-1,2-ditetradec-7-enoylglycerol + Glycerol 3-phosphate → CMP + H+ + Phosphatidylglycerophosphate (ditetradec-7-enoyl, n-C14:1)  (cytosol)
   Genes: g.27005.CDS.1848

51. glycerol-3-phosphate acyltransferase (C16:0), EC 2.3.1.15
   Glycerol 3-phosphate + Palmitoyl-ACP (n-C16:0ACP) → 1-hexadecanoyl-sn-glycerol 3-phosphate + acyl carrier protein  (cytosol)
   Genes: g.27005.CDS.967 and g.27005.CDS.104

52. palmitoyl-1-acylglycerol-3-phosphate O-acyltransferase
   1-hexadecanoyl-sn-glycerol 3-phosphate + Palmitoyl-CoA (n-C16:0CoA) → CoA + 1,2-dihexadecanoyl-sn-glycerol 3-phosphate  (cytosol)
   Genes: g.27005.CDS.359

53. CDP-diacylglycerol synthetase (n-C16:0), EC 2.7.7.41
   CTP + H+ + 1,2-dihexadecanoyl-sn-glycerol 3-phosphate → CDP-1,2-dihexadecanoylglycerol + Diphosphate  (cytosol)
   Genes: g.27005.CDS.1767

54. CDP-Diacylglycerol pyrophostatase (n-C16:0), EC 3.6.1.26
   CDP-1,2-dihexadecanoylglycerol + H2O → CMP + 2 H+ + 1,2-dihexadecanoyl-sn-glycerol 3-phosphate  (cytosol)
   Genes: g.27005.CDS.992

55. Phosphatidylglycerol synthase (n-C16:0), EC 2.7.8.5
   CDP-1,2-dihexadecanoylglycerol + Glycerol 3-phosphate → CMP + H+ + Phosphatidylglycerophosphate (dihexadecanoyl, n-C16:0)  (cytosol)
   Genes: g.27005.CDS.1848

56. Phosphatidylserine syntase (n-C16:0), EC 2.7.8.8
   CDP-1,2-dihexadecanoylglycerol + L-serine → CMP + H+ + phosphatidylserine (dihexadecanoyl, n-C16:0)  (cytosol)

57. Phosphatidylserine decarboxylase (n-C16:0), EC 4.1.1.65
   H+ + phosphatidylserine (dihexadecanoyl, n-C16:0) → CO2 + phosphatidylethanolamine (dihexadecanoyl, n-C16:0)  (cytosol)

58. 1-hexadecanoyl-sn-glycerol 3-phosphate O-acyltransferase (n-C16:0), EC 2.3.1.51
   1-hexadecanoyl-sn-glycerol 3-phosphate + Palmitoyl-ACP (n-C16:0ACP) → acyl carrier protein + 1,2-dihexadecanoyl-sn-glycerol 3-phosphate  (cytosol)
   Genes: g.27005.CDS.359

59. glycerol-3-phosphate acyltransferase (C16:1), EC 2.3.1.15
   Glycerol 3-phosphate + cis-hexadec-9-enoyl-[acyl-carrier protein] (n-C16:1) → 1-hexadec-9-enoyl-sn-glycerol 3-phosphate + acyl carrier protein  (cytosol)
   Genes: g.27005.CDS.967 and g.27005.CDS.104

60. 1-hexadec-7-enoyl-sn-glycerol 3-phosphate O-acyltransferase (n-C16:1), EC 2.3.1.51
   1-hexadec-9-enoyl-sn-glycerol 3-phosphate + cis-hexadec-9-enoyl-[acyl-carrier protein] (n-C16:1) → acyl carrier protein + 1,2-dihexadec-9-enoyl-sn-glycerol 3-phosphate  (cytosol)
   Genes: g.27005.CDS.359

61. CDP-diacylglycerol synthetase (n-C16:1), EC 2.7.7.41
   CTP + H+ + 1,2-dihexadec-9-enoyl-sn-glycerol 3-phosphate → CDP-1,2-dihexadec-9-enoylglycerol + Diphosphate  (cytosol)
   Genes: g.27005.CDS.1767

62. CDP-Diacylglycerol pyrophostatase (n-C16:1), EC 3.6.1.26
   CDP-1,2-dihexadec-9-enoylglycerol + H2O → CMP + 2 H+ + 1,2-dihexadec-9-enoyl-sn-glycerol 3-phosphate  (cytosol)
   Genes: g.27005.CDS.992

63. Phosphatidylglycerol synthase (n-C16:1), EC 2.7.8.5
   CDP-1,2-dihexadec-9-enoylglycerol + Glycerol 3-phosphate → CMP + H+ + Phosphatidylglycerophosphate (dihexadec-9-enoyl, n-C16:1)  (cytosol)
   Genes: g.27005.CDS.1848

64. glycerol-3-phosphate acyltransferase (C18:0), EC 2.3.1.15
   Glycerol 3-phosphate + Octadecanoyl-ACP (n-C18:0ACP) → 1-octadecanoyl-sn-glycerol 3-phosphate + acyl carrier protein  (cytosol)
   Genes: g.27005.CDS.104 and g.27005.CDS.967

65. 1-octadecanoyl-sn-glycerol 3-phosphate O-acyltransferase (n-C18:0), EC 2.3.1.51
   1-octadecanoyl-sn-glycerol 3-phosphate + Octadecanoyl-ACP (n-C18:0ACP) → acyl carrier protein + 1,2-dioctadecanoyl-sn-glycerol 3-phosphate  (cytosol)
   Genes: g.27005.CDS.359

66. glycerol-3-phosphate acyltransferase (C18:1), EC 2.3.1.15
   Glycerol 3-phosphate + cis-octadec-11-enoyl-[acyl-carrier protein] (n-C18:1) → 1-octadec-11-enoyl-sn-glycerol 3-phosphate + acyl carrier protein  (cytosol)
   Genes: g.27005.CDS.967 and g.27005.CDS.104

67. 1-octadec-7-enoyl-sn-glycerol 3-phosphate O-acyltransferase (n-C18:1), EC 2.3.1.51
   1-octadec-11-enoyl-sn-glycerol 3-phosphate + cis-octadec-11-enoyl-[acyl-carrier protein] (n-C18:1) → acyl carrier protein + 1,2-dioctadec-11-enoyl-sn-glycerol 3-phosphate  (cytosol)
   Genes: g.27005.CDS.359

68. CDP-diacylglycerol synthetase (n-C18:1), EC 2.7.7.41
   CTP + H+ + 1,2-dioctadec-11-enoyl-sn-glycerol 3-phosphate → CDP-1,2-dioctadec-11-enoylglycerol + Diphosphate  (cytosol)
   Genes: g.27005.CDS.1767

69. CDP-Diacylglycerol pyrophostatase (n-C18:1), EC 3.6.1.26
   CDP-1,2-dioctadec-11-enoylglycerol + H2O → CMP + 2 H+ + 1,2-dioctadec-11-enoyl-sn-glycerol 3-phosphate  (cytosol)
   Genes: g.27005.CDS.992

70. Phosphatidylglycerol synthase (n-C18:1), EC 2.7.8.5
   CDP-1,2-dioctadec-11-enoylglycerol + Glycerol 3-phosphate → CMP + H+ + Phosphatidylglycerophosphate (dioctadec-11-enoyl, n-C18:1)  (cytosol)
   Genes: g.27005.CDS.1848

71. Phosphatidylserine syntase (n-C18:1), EC 2.7.8.8
   CDP-1,2-dioctadec-11-enoylglycerol + L-serine → CMP + H+ + phosphatidylserine (dioctadec-11-enoyl, n-C18:1)  (cytosol)

72. Phosphatidylserine decarboxylase (n-C18:1), EC 4.1.1.65
   H+ + phosphatidylserine (dioctadec-11-enoyl, n-C18:1) → CO2 + phosphatidylethanolamine (dioctadec-11-enoyl, n-C18:1)  (cytosol)

73. anteisopentadecanoyl-glycerol-3-phosphate O-acyltransferase
   fa4coa,Anteiso-C15:0 CoA Anteisopentadecanoyl-CoA + Glycerol 3-phosphate + H+ → 1-anteisopentadecanoyl-sn-glycerol 3-phosphate (12-methyl-tetradecanoyl, anteiso-C15) + CoA  (cytosol)
   Genes: g.27005.CDS.104 and g.27005.CDS.967

74. anteisopentadecanoyl-1-acylglycerol-3-phosphate O-acyltransferase
   1-anteisopentadecanoyl-sn-glycerol 3-phosphate (12-methyl-tetradecanoyl, anteiso-C15) + fa4coa,Anteiso-C15:0 CoA Anteisopentadecanoyl-CoA → CoA + H+ + 1,2-dianteisopentadecanoyl-sn-glycerol 3-phosphate (12-methyl-tetradecanoyl, anteiso-C15)  (cytosol)
   Genes: g.27005.CDS.359

75. anteisopentadecanoyl-phosphatidate cytidylyltransferase
   CTP + H+ + 1,2-dianteisopentadecanoyl-sn-glycerol 3-phosphate (12-methyl-tetradecanoyl, anteiso-C15) → CDP-1,2-dianteisopentadecanoylglycerol (12-methyl-tetradecanoyl, anteiso-C15) + Diphosphate  (cytosol)
   Genes: g.27005.CDS.1767

76. anteisopentadecanoyl-CDPdiacylglycerolsn-glycerol-3-phosphate 3-phosphatidyltransferase
   CDP-1,2-dianteisopentadecanoylglycerol (12-methyl-tetradecanoyl, anteiso-C15) + Glycerol 3-phosphate → CMP + H+ + Phosphatidylglycerophosphate (12-methyl-tetradecanoyl, anteiso-C15)  (cytosol)
   Genes: g.27005.CDS.1848

77. anteisoheptadecanoyl-glycerol-3-phosphate O-acyltransferase
   fa12coa,Anteiso-C17:0 CoA Anteisoheptadecanoyl-CoA + Glycerol 3-phosphate → 1-anteisoheptadecanoyl-sn-glycerol 3-phosphate (14-methyl-hexadecanoyl, anteiso-C17) + CoA  (cytosol)
   Genes: g.27005.CDS.967 and g.27005.CDS.104

78. anteisoheptadecanoyl-1-acylglycerol-3-phosphate O-acyltransferase
   1-anteisoheptadecanoyl-sn-glycerol 3-phosphate (14-methyl-hexadecanoyl, anteiso-C17) + fa12coa,Anteiso-C17:0 CoA Anteisoheptadecanoyl-CoA → CoA + 1,2-dianteisoheptadecanoyl-sn-glycerol 3-phosphate (14-methyl-hexadecanoyl, anteiso-C17)  (cytosol)
   Genes: g.27005.CDS.359

79. anteisoheptadecanoyl-phosphatidate cytidylyltransferase
   CTP + H+ + 1,2-dianteisoheptadecanoyl-sn-glycerol 3-phosphate (14-methyl-hexadecanoyl, anteiso-C17) → CDP-1,2-dianteisoheptadecanoylglycerol (14-methyl-hexadecanoyl, anteiso-C17) + Diphosphate  (cytosol)
   Genes: g.27005.CDS.1767

80. anteisoheptadecanoyl-CDPdiacylglycerolsn-glycerol-3-phosphate 3-phosphatidyltransferase
   CDP-1,2-dianteisoheptadecanoylglycerol (14-methyl-hexadecanoyl, anteiso-C17) + Glycerol 3-phosphate → CMP + H+ + Phosphatidylglycerophosphate (14-methyl-hexadecanoyl, anteiso-C17)  (cytosol)
   Genes: g.27005.CDS.1848

81. anteisoheptadecanoyl-Phosphatidylglycerophosphate phosphohydrolase
   H2O + Phosphatidylglycerophosphate (14-methyl-hexadecanoyl, anteiso-C17) → Phosphatidylglycerol (14-methyl-hexadecanoyl, anteiso-C17) + phosphate  (cytosol)
   Genes: unknown gene

82. anteisoheptadecanoyl-CDPdiacylglycerol-serine O-phosphatidyltransferase
   CDP-1,2-dianteisoheptadecanoylglycerol (14-methyl-hexadecanoyl, anteiso-C17) + L-serine → CMP + H+ + Phosphatidylserine (14-methyl-hexadecanoyl, anteiso-C17)  (cytosol)
   Genes: unknown gene

83. anteisoheptadecanoyl-phosphatidylserine decarboxylase
   H+ + Phosphatidylserine (14-methyl-hexadecanoyl, anteiso-C17) → CO2 + Phosphatidylethanolamine (14-methyl-hexadecanoyl, anteiso-C17)  (cytosol)
   Genes: unknown gene

84. anteisoheptadecanoyl-phosphatidic acid phosphatase
   H2O + 1,2-dianteisoheptadecanoyl-sn-glycerol 3-phosphate (14-methyl-hexadecanoyl, anteiso-C17) → 1,2-Dianteisoheptadecanoyl-sn-glycerol + phosphate  (cytosol)

85. anteisoheptadecanoyl-UDP-glucosyltransferase (monoglucosyl)
   1,2-Dianteisoheptadecanoyl-sn-glycerol + UDPglucose ⇌ H+ + Monoglucosyl-1,2 dianteisoheptadecanoylglycerol + UDP  (cytosol)
   Genes: unknown gene

86. anteisoheptadecanoyl-UDP-glucosyltransferase (diglucosyl)
   Monoglucosyl-1,2 dianteisoheptadecanoylglycerol + UDPglucose ⇌ Diglucosyl-1,2 dianteisoheptadecanoylglycerol + H+ + UDP  (cytosol)
   Genes: unknown gene

87. anteisoheptadecanoyl-Diacylglycerol kinase
   1,2-Dianteisoheptadecanoyl-sn-glycerol + ATP → ADP + H+ + 1,2-dianteisoheptadecanoyl-sn-glycerol 3-phosphate (14-methyl-hexadecanoyl, anteiso-C17)  (cytosol)
   Genes: g.27005.CDS.1367

88. isotetradecanoyl-glycerol-3-phosphate O-acyltransferase
   Glycerol 3-phosphate + H+ + fa1coa,Iso-C14:0 CoA Isotetradecanoyl-CoA → 1-isotetradecanoyl-sn-glycerol 3-phosphate (12-methyl-tridecanoyl, iso-C14) + CoA  (cytosol)
   Genes: g.27005.CDS.967 and g.27005.CDS.104

89. isotetradecanoyl-1-acylglycerol-3-phosphate O-acyltransferase
   1-isotetradecanoyl-sn-glycerol 3-phosphate (12-methyl-tridecanoyl, iso-C14) + fa1coa,Iso-C14:0 CoA Isotetradecanoyl-CoA → CoA + H+ + 1,2-diisotetradecanoyl-sn-glycerol 3-phosphate (12-methyl-tridecanoyl, iso-C14)  (cytosol)
   Genes: g.27005.CDS.359

90. isotetradecanoyl-phosphatidate cytidylyltransferase
   CTP + H+ + 1,2-diisotetradecanoyl-sn-glycerol 3-phosphate (12-methyl-tridecanoyl, iso-C14) → CDP-1,2-diisotetradecanoylglycerol (12-methyl-tridecanoyl, iso-C14) + Diphosphate  (cytosol)
   Genes: g.27005.CDS.1767

91. isotetradecanoyl-CDPdiacylglycerolsn-glycerol-3-phosphate 3-phosphatidyltransferase
   CDP-1,2-diisotetradecanoylglycerol (12-methyl-tridecanoyl, iso-C14) + Glycerol 3-phosphate → CMP + H+ + Phosphatidylglycerophosphate (12-methyltridecanoyl, iso-C14)  (cytosol)
   Genes: g.27005.CDS.1848

92. isopentadecanoyl-glycerol-3-phosphate O-acyltransferase
   Glycerol 3-phosphate + H+ + fa3coa,Iso-C15:0 CoA Isopentadecanoyl-CoA → 1-isopentadecanoyl-sn-glycerol 3-phosphate (13-methyl-tetradecanoyl, iso-C15) + CoA  (cytosol)
   Genes: g.27005.CDS.104 and g.27005.CDS.967

93. isopentadecanoyl-1-acylglycerol-3-phosphate O-acyltransferase
   1-isopentadecanoyl-sn-glycerol 3-phosphate (13-methyl-tetradecanoyl, iso-C15) + fa3coa,Iso-C15:0 CoA Isopentadecanoyl-CoA → CoA + H+ + 1,2-diisopentadecanoyl-sn-glycerol 3-phosphate (13-methyl-tetradecanoyl, iso-C15)  (cytosol)
   Genes: g.27005.CDS.359

94. isopentadecanoyl-phosphatidate cytidylyltransferase
   CTP + H+ + 1,2-diisopentadecanoyl-sn-glycerol 3-phosphate (13-methyl-tetradecanoyl, iso-C15) → CDP-1,2-diisopentadecanoylglycerol (13-methyl-tetradecanoyl, iso-C15) + Diphosphate  (cytosol)
   Genes: g.27005.CDS.1767

95. isopentadecanoyl-CDPdiacylglycerolsn-glycerol-3-phosphate 3-phosphatidyltransferase
   CDP-1,2-diisopentadecanoylglycerol (13-methyl-tetradecanoyl, iso-C15) + Glycerol 3-phosphate → CMP + H+ + Phosphatidylglycerophosphate (13-methyltetradecanoyl, iso-C15)  (cytosol)
   Genes: g.27005.CDS.1848

96. isohexadecanoyl-glycerol-3-phosphate O-acyltransferase
   Glycerol 3-phosphate + H+ + fa6coa,Iso-C16:0 CoA Isohexadecanoyl-CoA → 1-isohexadecanoyl-sn-glycerol 3-phosphate (14-methyl-pentadecanoyl, iso-C16) + CoA  (cytosol)
   Genes: g.27005.CDS.104 and g.27005.CDS.967

97. isohexadecanoyl-1-acylglycerol-3-phosphate O-acyltransferase
   1-isohexadecanoyl-sn-glycerol 3-phosphate (14-methyl-pentadecanoyl, iso-C16) + fa6coa,Iso-C16:0 CoA Isohexadecanoyl-CoA → CoA + H+ + 1,2-diisohexadecanoyl-sn-glycerol 3-phosphate (14-methyl-pentadecanoyl, iso-C16)  (cytosol)
   Genes: g.27005.CDS.359

98. isohexadecanoyl-phosphatidate cytidylyltransferase
   CTP + H+ + 1,2-diisohexadecanoyl-sn-glycerol 3-phosphate (14-methyl-pentadecanoyl, iso-C16) → CDP-1,2-diisohexadecanoylglycerol (14-methyl-pentadecanoyl, iso-C16) + Diphosphate  (cytosol)
   Genes: g.27005.CDS.1767

99. isohexadecanoyl-CDPdiacylglycerolsn-glycerol-3-phosphate 3-phosphatidyltransferase
   CDP-1,2-diisohexadecanoylglycerol (14-methyl-pentadecanoyl, iso-C16) + Glycerol 3-phosphate → CMP + H+ + Phosphatidylglycerophosphate (14-methylpentadecanoyl, iso-C16)  (cytosol)
   Genes: g.27005.CDS.1848

100. isoheptadecanoyl-glycerol-3-phosphate O-acyltransferase
   Glycerol 3-phosphate + fa11coa, Iso-C17:0 CoA Isoheptadecanoyl-CoA → 1-isoheptadecanoyl-sn-glycerol 3-phosphate (15-methyl-hexadecanoyl, iso-C17) + CoA  (cytosol)
   Genes: g.27005.CDS.104 and g.27005.CDS.967

101. isoheptadecanoyl-1-acylglycerol-3-phosphate O-acyltransferase
   1-isoheptadecanoyl-sn-glycerol 3-phosphate (15-methyl-hexadecanoyl, iso-C17) + fa11coa, Iso-C17:0 CoA Isoheptadecanoyl-CoA → CoA + 1,2-diisoheptadecanoyl-sn-glycerol 3-phosphate (15-methyl-hexadecanoyl, iso-C17)  (cytosol)
   Genes: g.27005.CDS.359

102. isoheptadecanoyl-phosphatidate cytidylyltransferase
   CTP + H+ + 1,2-diisoheptadecanoyl-sn-glycerol 3-phosphate (15-methyl-hexadecanoyl, iso-C17) → CDP-1,2-diisoheptadecanoylglycerol (15-methyl-hexadecanoyl, iso-C17) + Diphosphate  (cytosol)
   Genes: g.27005.CDS.1767

103. isoheptadecanoyl-CDPdiacylglycerolsn-glycerol-3-phosphate 3-phosphatidyltransferase
   CDP-1,2-diisoheptadecanoylglycerol (15-methyl-hexadecanoyl, iso-C17) + Glycerol 3-phosphate → CMP + H+ + Phosphatidylglycerophosphate (15-methyl-hexadecanoyl, iso-C17)  (cytosol)
   Genes: g.27005.CDS.1848

104. isoheptadecanoyl-Phosphatidylglycerophosphate phosphohydrolase
   H2O + Phosphatidylglycerophosphate (15-methyl-hexadecanoyl, iso-C17) → Phosphatidylglycerol (15-methyl-hexadecanoyl, iso-C17) + phosphate  (cytosol)
   Genes: unknown gene

105. isoheptadecanoyl-CDPdiacylglycerol-serine O-phosphatidyltransferase
   CDP-1,2-diisoheptadecanoylglycerol (15-methyl-hexadecanoyl, iso-C17) + L-serine → CMP + H+ + Phosphatidylserine (15-methyl-hexadecanoyl, iso-C17)  (cytosol)
   Genes: unknown gene

106. isoheptadecanoyl-phosphatidylserine decarboxylase
   H+ + Phosphatidylserine (15-methyl-hexadecanoyl, iso-C17) → CO2 + Phosphatidylethanolamine (15-methyl-hexadecanoyl, iso-C17)  (cytosol)
   Genes: unknown gene

107. isoheptadecanoyl-phosphatidic acid phosphatase
   H2O + 1,2-diisoheptadecanoyl-sn-glycerol 3-phosphate (15-methyl-hexadecanoyl, iso-C17) → 1,2-Diisoheptadecanoyl-sn-glycerol + phosphate  (cytosol)

108. isoheptadecanoyl-Diacylglycerol kinase
   1,2-Diisoheptadecanoyl-sn-glycerol + ATP → ADP + H+ + 1,2-diisoheptadecanoyl-sn-glycerol 3-phosphate (15-methyl-hexadecanoyl, iso-C17)  (cytosol)
   Genes: g.27005.CDS.1367

109. glycerol-3-phosphate cytidylyltransferase, EC 2.7.7.39
   CTP + Glycerol 3-phosphate + H+ → CDPglycerol + Diphosphate  (cytosol)
   Genes: unknown gene

110. Glycerol-3-Phosphate Dehydrogenase (NAD), EC 1.1.1.8, 1.1.1.94
   Glycerol 3-phosphate + NAD+ ⇌ Dihydroxyacetone phosphate + H+ + NADH  (cytosol)
   Genes: g.27005.CDS.1602 or g.27005.CDS.1602

111. glycerol-3-phosphate dehydrogenase (NADP), EC 1.1.1.94
   Glycerol 3-phosphate + NADP+ ⇌ Dihydroxyacetone phosphate + H+ + NADPH  (cytosol)
   Genes: g.27005.CDS.1602 or g.27005.CDS.1602

112. Phosphatidylserine syntase (n-C18:0), EC 2.7.8.8
   CDP-1,2-dioctadecanoylglycerol + L-serine → CMP + H+ + phosphatidylserine (dioctadecanoyl, n-C18:0)  (cytosol)
   Genes: unknown gene

113. Phosphatidylserine decarboxylase (n-C18:0), EC 4.1.1.65
   H+ + phosphatidylserine (dioctadecanoyl, n-C18:0) → CO2 + phosphatidylethanolamine (dioctadecanoyl, n-C18:0)  (cytosol)
   Genes: unknown gene

114. apolipoprotein N acyl transferase
   Acetyl-CoA + H2O + 2,3,4,5-Tetrahydrodipicolinate ⇌ N Acetyl L 2 amino 6 oxopimelate + CoA  (cytosol)
   Genes: g.27005.CDS.1147

115. diacylglycerol kinase (n-C12:0)
   1,2-Diacyl-sn-glycerol (didodecanoyl, n-C12:0) + ATP → ADP + H+ + 1,2-didodecanoyl-sn-glycerol 3-phosphate  (cytosol)
   Genes: g.27005.CDS.1367

116. diacylglycerol kinase (n-C14:0)
   1,2-Diacyl-sn-glycerol (ditetradecanoyl, n-C14:0) + ATP → ADP + H+ + 1,2-ditetradecanoyl-sn-glycerol 3-phosphate  (cytosol)
   Genes: g.27005.CDS.1367

117. diacylglycerol kinase (n-C14:1)
   1,2-Diacyl-sn-glycerol (ditetradec-7-enoyl, n-C14:1) + ATP → ADP + H+ + 1,2-ditetradec-7-enoyl-sn-glycerol 3-phosphate  (cytosol)
   Genes: g.27005.CDS.1367

118. diacylglycerol kinase (n-C16:0), EC 2.7.1.107
   1,2-Diacyl-sn-glycerol (dihexadecanoyl, n-C16:0) + ATP → ADP + H+ + 1,2-dihexadecanoyl-sn-glycerol 3-phosphate  (cytosol)
   Genes: g.27005.CDS.1367

119. diacylglycerol kinase (n-C16:1)
   1,2-Diacyl-sn-glycerol (dihexadec-9-enoyl, n-C16:1) + ATP → ADP + H+ + 1,2-dihexadec-9-enoyl-sn-glycerol 3-phosphate  (cytosol)
   Genes: g.27005.CDS.1367

120. diacylglycerol kinase (n-C18:1)
   1,2-Diacyl-sn-glycerol (dioctadec-11-enoyl, n-C18:1) + ATP → ADP + H+ + 1,2-dioctadec-11-enoyl-sn-glycerol 3-phosphate  (cytosol)
   Genes: g.27005.CDS.1367

121. Glycerophosphodiester Phosphodiesterase (Glycerophosphocholine), EC 3.1.4.2, 3.1.4.46
   sn-Glycero-3-phosphocholine + H2O → Choline + Glycerol 3-phosphate + H+  (cytosol)
   Genes: g.27005.CDS.982

122. Choline Kinase, EC 2.7.1.32
   ATP + Choline → ADP + choline phosphate(1-) + H+  (cytosol)
   Genes: g.27005.CDS.569

123. Glycerophosphodiester phosphodiesterase (Glycerophosphoethanolamine), EC 3.1.4.2, 3.1.4.46
   sn-Glycero-3-phosphoethanolamine + H2O → Ethanolamine + Glycerol 3-phosphate + H+  (cytosol)
   Genes: g.27005.CDS.982

124. Glycerophosphodiester phosphodiesterase (Glycerophosphoglycerol), EC 3.1.4.46
   Glycerophosphoglycerol + H2O → Glycerol 3-phosphate + Glycerol + H+  (cytosol)
   Genes: g.27005.CDS.982

125. anteisopentadecanoyl-Diacylglycerol kinase
   1,2-Dianteisopentadecanoyl-sn-glycerol + ATP → ADP + H+ + 1,2-dianteisopentadecanoyl-sn-glycerol 3-phosphate (12-methyl-tetradecanoyl, anteiso-C15)  (cytosol)
   Genes: g.27005.CDS.1367

126. isohexadecanoyl-Diacylglycerol kinase
   1,2-Diisohexadecanoyl-sn-glycerol + ATP → ADP + H+ + 1,2-diisohexadecanoyl-sn-glycerol 3-phosphate (14-methyl-pentadecanoyl, iso-C16)  (cytosol)
   Genes: g.27005.CDS.1367

127. isopentadecanoyl-Diacylglycerol kinase
   1,2-Diisopentadecanoyl-sn-glycerol + ATP → ADP + H+ + 1,2-diisopentadecanoyl-sn-glycerol 3-phosphate (13-methyl-tetradecanoyl, iso-C15)  (cytosol)
   Genes: g.27005.CDS.1367

128. isotetradecanoyl-Diacylglycerol kinase
   1,2-Diisotetradecanoyl-sn-glycerol + ATP → ADP + H+ + 1,2-diisotetradecanoyl-sn-glycerol 3-phosphate (12-methyl-tridecanoyl, iso-C14)  (cytosol)
   Genes: g.27005.CDS.1367

129. Phosphoethanolamine Cytidyltransferase, EC 2.7.7.14
   CTP + O-phosphonatoethanaminium(1-) + H+ → CDP-ethanolamine(1-) + Diphosphate  (cytosol)
   Genes: g.27005.CDS.1702

Genes: g.27005.CDS.603, g.27005.CDS.359, g.27005.CDS.1147, g.27005.CDS.992, g.27005.CDS.569, g.27005.CDS.1830, g.27005.CDS.1367, g.27005.CDS.1767, g.27005.CDS.967, g.27005.CDS.104, g.27005.CDS.1602, g.27005.CDS.175, g.27005.CDS.60, g.27005.CDS.982, g.27005.CDS.1702, g.27005.CDS.1848

Subsystem: Glycerophospholipid metabolism